# Valine, leucine and isoleucine biosynthesis - Geminocystis sp. NIES-3709
KEGG pathway gen00290
Organism: Geminocystis sp. NIES-3709 (Prokaryotes > Bacteria > Cyanobacteriota > Geminocystis)
The steps and any description are KEGG's general ones. This genome's genes are matched to them by orthology.
Class: Metabolism > Amino acid metabolism

[Valine/isoleucine biosynthesis, pyruvate => valine / 2-oxobutanoate => isoleucine (module M00019, complete in this genome)]
Step 1: Pyruvate => (S)-2-Acetolactate. (S)-2-Acetolactate + CO2 <=> 2 Pyruvate (R00226, EC 2.2.1.6). Catalysed by acetolactate synthase I/II/III large subunit: GM3709_615, GM3709_799; acetolactate synthase I/III small subunit: GM3709_622.
Step 2: (S)-2-Acetolactate <=> 3-Hydroxy-3-methyl-2-oxobutanoic acid (R05071, EC 1.1.1.86). Catalysed by ketol-acid reductoisomerase: GM3709_3027.
Step 3: 3-Hydroxy-3-methyl-2-oxobutanoic acid <=> (R)-2,3-Dihydroxy-3-methylbutanoate. (R)-2,3-Dihydroxy-3-methylbutanoate + NADP+ <=> 3-Hydroxy-3-methyl-2-oxobutanoic acid + NADPH + H+ (R04440, EC 1.1.1.86). Catalysed by ketol-acid reductoisomerase: GM3709_3027.
Alternative to steps 2-3: (S)-2-Acetolactate => (R)-2,3-Dihydroxy-3-methylbutanoate. (R)-2,3-Dihydroxy-3-methylbutanoate + NADP+ <=> (S)-2-Acetolactate + NADPH + H+ (R04439, EC 1.1.1.86). Catalysed by ketol-acid reductoisomerase: GM3709_3027.
Step 4: (R)-2,3-Dihydroxy-3-methylbutanoate => 3-Methyl-2-oxobutanoic acid. (R)-2,3-Dihydroxy-3-methylbutanoate <=> 3-Methyl-2-oxobutanoic acid + H2O (R04441, EC 4.2.1.9). Catalysed by dihydroxy-acid dehydratase: GM3709_3197.
Step 5: 3-Methyl-2-oxobutanoic acid => L-Valine. L-Valine + 2-Oxoglutarate <=> 3-Methyl-2-oxobutanoic acid + L-Glutamate (R01214, EC 2.6.1.42). Catalysed by branched-chain amino acid aminotransferase: GM3709_1769.
Step 6: New starting compound: 2-Oxobutanoate => (S)-2-Aceto-2-hydroxybutanoate. Pyruvate + 2-Oxobutanoate <=> (S)-2-Aceto-2-hydroxybutanoate + CO2 (R08648, EC 2.2.1.6). Catalysed by acetolactate synthase I/II/III large subunit: GM3709_615, GM3709_799; acetolactate synthase I/III small subunit: GM3709_622.
Step 7: (S)-2-Aceto-2-hydroxybutanoate <=> (R)-3-Hydroxy-3-methyl-2-oxopentanoate (R05069, EC 1.1.1.86). Catalysed by ketol-acid reductoisomerase: GM3709_3027.
Step 8: (R)-3-Hydroxy-3-methyl-2-oxopentanoate <=> (R)-2,3-Dihydroxy-3-methylpentanoate. (R)-2,3-Dihydroxy-3-methylpentanoate + NADP+ <=> (R)-3-Hydroxy-3-methyl-2-oxopentanoate + NADPH + H+ (R05068, EC 1.1.1.86). Catalysed by ketol-acid reductoisomerase: GM3709_3027.
Step 9: (R)-2,3-Dihydroxy-3-methylpentanoate => (S)-3-Methyl-2-oxopentanoic acid. (R)-2,3-Dihydroxy-3-methylpentanoate <=> (S)-3-Methyl-2-oxopentanoic acid + H2O (R05070, EC 4.2.1.9). Catalysed by dihydroxy-acid dehydratase: GM3709_3197.
Step 10: (S)-3-Methyl-2-oxopentanoic acid => L-Isoleucine. L-Isoleucine + 2-Oxoglutarate <=> (S)-3-Methyl-2-oxopentanoic acid + L-Glutamate (R02199, EC 2.6.1.42). Catalysed by branched-chain amino acid aminotransferase: GM3709_1769.

[Leucine biosynthesis, 2-oxoisovalerate => 2-oxoisocaproate (module M00432, complete in this genome)]
Step 1: 3-Methyl-2-oxobutanoic acid + Acetyl-CoA => alpha-Isopropylmalate. alpha-Isopropylmalate + CoA <=> Acetyl-CoA + 3-Methyl-2-oxobutanoic acid + H2O (R01213, EC 2.3.3.13). Catalysed by 2-isopropylmalate synthase: GM3709_14, GM3709_1837.
Step 2: alpha-Isopropylmalate <=> (2R,3S)-3-Isopropylmalate. alpha-Isopropylmalate <=> 2-Isopropylmaleate + H2O (R03968, EC 4.2.1.33). Catalysed by 3-isopropylmalate/(R)-2-methylmalate dehydratase large subunit: GM3709_3119; 3-isopropylmalate/(R)-2-methylmalate dehydratase small subunit: GM3709_304. Then: (2R,3S)-3-Isopropylmalate <=> 2-Isopropylmaleate + H2O (R04001, EC 4.2.1.33). Catalysed by 3-isopropylmalate/(R)-2-methylmalate dehydratase large subunit: GM3709_3119; 3-isopropylmalate/(R)-2-methylmalate dehydratase small subunit: GM3709_304.
Step 3: (2R,3S)-3-Isopropylmalate => 4-Methyl-2-oxopentanoate. (2R,3S)-3-Isopropylmalate + NAD+ <=> (2S)-2-Isopropyl-3-oxosuccinate + NADH + H+ (R04426, EC 1.1.1.85). Catalysed by 3-isopropylmalate dehydrogenase: GM3709_162. Then: 4-Methyl-2-oxopentanoate + CO2 <=> (2S)-2-Isopropyl-3-oxosuccinate (R01652). Non-enzymatic.

[Isoleucine biosynthesis, pyruvate => 2-oxobutanoate (module M00535, partly present)]
Step 1: Pyruvate => (R)-2-Methylmalate. Reaction R07399. No gene is listed for this step.
Step 2: (R)-2-Methylmalate => 2-Methylmaleate. (R)-2-Methylmalate <=> 2-Methylmaleate + H2O (R03896, EC 4.2.1.35). Catalysed by 3-isopropylmalate/(R)-2-methylmalate dehydratase large subunit: GM3709_3119; 3-isopropylmalate/(R)-2-methylmalate dehydratase small subunit: GM3709_304.
Step 3: 2-Methylmaleate => D-erythro-3-Methylmalate. 2-Methylmaleate + H2O <=> D-erythro-3-Methylmalate (R03898, EC 4.2.1.35). Catalysed by 3-isopropylmalate/(R)-2-methylmalate dehydratase large subunit: GM3709_3119; 3-isopropylmalate/(R)-2-methylmalate dehydratase small subunit: GM3709_304.
Step 4: D-erythro-3-Methylmalate => 2-Oxobutanoate. 2-Oxobutanoate + CO2 + NADH + H+ <=> D-erythro-3-Methylmalate + NAD+ (R00994, EC 1.1.1.85). Catalysed by 3-isopropylmalate dehydrogenase: GM3709_162.

[Further reactions]
L-Leucine <=> 4-Methyl-2-oxopentanoate. L-Leucine + 2-Oxoglutarate <=> 4-Methyl-2-oxopentanoate + L-Glutamate (R01090, EC 2.6.1.42). Catalysed by branched-chain amino acid aminotransferase: GM3709_1769.

[Modules complete in this genome]
Valine/isoleucine biosynthesis, pyruvate => valine / 2-oxobutanoate => isoleucine (M00019)
Leucine biosynthesis, 2-oxoisovalerate => 2-oxoisocaproate (M00432)
